One subsystem of 1655.52 (emmamglass/PATHGENN), a genome-scale metabolic model of Actinomyces naeslundii: 6 reactions and 6 genes.
The model file names no subsystems; reactions are grouped by the subsystem or pathway that their identifiers have in BiGG, VMH, KEGG or MetaCyc, so a group may be only a fragment of its pathway.
Gene identifiers with a prefix, such as tbh:Tbon_07320, appear to be sequence matches in KEGG and can belong to other species.

- 1,2-Ethanediol → Ethylene oxide + H2O in the cytosol. ethylene oxide hydrolase (EC 3.3.2.10), encoded by tbh:Tbon_07320.
- Ethyne + H2O + ATP + H+ + Reducedferredoxin ⇌ Ethylene + ADP + Phosphate + Oxidizedferredoxin in the cytosol. Reduced Ferredoxin:Acetylene Oxidoreductase (Atp-Hydrolysing) (EC 1.18.6.1), encoded by dai:Desaci_4036.
- cis-1,3-Dichloropropene + H2O ⇌ H+ + Cl- + cis-3-Chloro-2-propene-1-ol in the cytosol. cis-1,3-Dichloropropene chlorohydrolase (EC 3.8.1.5), encoded by dia:Dtpsy_1592.
- Dutch liquid + H2O ⇌ 2-Chloroethanol + H+ + Cl- in the cytosol. 1,2-Dichloroethane halidohydrolase (EC 3.8.1.5), encoded by dia:Dtpsy_1592.
- trans-1,3-Dichloropropene + H2O ⇌ trans-3-Chloro-2-propene-1-ol + H+ + Cl- in the cytosol. trans-1,3-Dichloropropene chlorohydrolase (EC 3.8.1.5), encoded by dia:Dtpsy_1592.
- cis-3-Chloro-2-propene-1-ol + NAD ⇌ cis-3-Chloroallyl aldehyde + NADH + H+ in the cytosol. cis-3-Chloro-2-propene-1-ol:NAD+ oxidoreductase (EC 1.1.1.1), encoded by blo:BL1090 or ret:RHE_CH00460 or reh:H16_B1699.

Subsystem: Chloroalkane and chloroalkene degradation